SRR9220558.asm1 (Gibbons-Lab/2021_microbiome_course_data): Exchange and demand reactions
Organism: an organism or community that the file does not name
445 reactions.

Boundary reactions, cytosol, leaves the system: 2-Octaprenyl-6-hydroxyphenol; P-Cresol; Aminoacetaldehyde; Heme O C49H56FeN4O5; Lipoate (protein bound); Siroheme; 4-Hydroxy-benzyl alcohol.

Boundary reactions, extracellular space, both ways: (R)-Propane-1,2-diol; (S)-Propane-1,2-diol; 1,4-alpha-D-glucan; 1,5-Diaminopentane; 2',3'-Cyclic AMP; 2',3'-Cyclic CMP; 2',3'-Cyclic GMP; 2',3'-Cyclic UMP; 2,3-diaminopropionate; 2,5-diketo-D-gluconate; Meso-2,6-Diaminoheptanedioate; 2-Aminoethylphosphonate; 2-Dehydro-3-deoxy-D-gluconate; 2 Hydroxymethyl phenol; N 2 methyl 3 5 dinitrophenyl 4 methyl 3 5 dinitroaniline; D-Glycerate 2-phosphate; 3,4-Dihydroxyphenylacetaldehyde; N N bis 3 5 dinitrotolyl amine; 3 AMP; 3 CMP; Guanosine 3 phosphate; 3 Hydroxy 4 acetylthiobutanoic acid; 3-hydroxycinnamic acid; 3 Hydroxyphenylacetic acid C8H8O3; 3-(3-hydroxy-phenyl)propionate; 3-Methylbutanoic acid; 3-Oxoadipate; 3-Phospho-D-glycerate; 3 UMP; 4-Aminobutanoate; 4-aminobenzoyl-glutamate; 4-Amino-5-hydroxymethyl-2-methylpyrimidine; 4 Hydroxyphenylacetic acid C8H8O3; 4-Hydroxyphenylacetaldehyde; 4-Hydroxyphenylacetate; 4-Hydroxy-L-threonine; 5-Dehydro-D-gluconate; 5'-deoxyribose; 5-Methylthio-5-deoxy-D-ribulose 1-phosphate; 5-Methylthio-D-ribose; 6 Aminopenicillanic acid; 6 acetylthiohexanoic acid; L-alanine-D-glutamate-meso-2,6-diaminoheptanedioate-D-alanine; L-alanine-D-glutamate-meso-2,6-diaminoheptanedioate; L-alanine-D-glutamate; L-alanine-L-glutamate; Acetate; Acetoacetate; Acetaldehyde; N-Acetyl-D-galactosamine 1-phosphate; N-Acetyl-D-galactosamine; N-Acetyl-D-glucosamine 1-phosphate; N-Acetyl-D-glucosamine; N-Acetyl-D-mannosamine; N-Acetylmuramate; N-Acetylneuraminate; Cis-Aconitate; O-Acetyl-L-serine; R Acetoin; Adenine; Adenosine; Agmatine; Aminoimidazole-riboside; 2-Oxoglutarate; Beta-Alanine; Ala L asp L; Ala L glu L; Ala-L-Thr-L; D-Alanine; L-Alanine; Ala-Gln; Ala-His; Ala-Leu; D-Alanyl-D-alanine; L-alanylglycine; L alaninylhistidine; L alaninylleucine; L alaninylthreonine; L alaninyltryptophan; D-Allose; Allantoin; AMP; N-Acetyl-D-glucosamine(anhydrous)N-Acetylmuramic acid; D Arabinose; L-Arabinose; Arbutin; L-Arginine; L-Ascorbate; L-Asparagine; Arsenite; Arsenate; L-Aspartate; Butyrate (n-C4:0); Butanesulfonate; Butanesulfonate; Benzoate; Calcium; L-Carnosine; Cellobiose; Cys Gly; Choline; N,N'-diacetylchitobiose; Citrate; Chloride; Carboxymycobactin T (R=8 carbon, final carbon is carboxyl group); CMP; CO2; Carbon monoxide; Co2+; Coprogen; Coprogen unloaded (no Fe(III)); Creatine cytosol; L-Carnitine; Cytosine; Crotonobetaine; Copper; Cu+; Hydrogen cyanide; Cyanate; D-Cysteine; L-Cysteine; Cytidine; Diacetylchitobiose; Deoxyadenosine; DAMP; Decanoate (n-C10:0); DCMP; Deoxycytidine; Dodecanoate (n-C12:0); DGMP; Deoxyguanosine; Dihydroxyacetone; DIMP C10H12N4O7P; Deoxyinosine; Dimethyl sulfide; Dimethyl sulfoxide; Dopamine; Deoxyribose; DTMP; DUMP; Deoxyuridine; 1-deoxy-D-xylulose; D-Xylonate; Enterochelin; Ethanolamine; Ethanesulfonate; Ethanesulfonate; Ethanol; D-Fructose 6-phosphate; Flavin adenine dinucleotide oxidized.

Boundary reactions, extracellular space, both ways: Formaldehyde; Fe2+; Iron (Fe3+); Fe(III)dicitrate; 2-3-dihydroxybenzoylserine trimer-Fe-III; Ferric 2,3-dihydroxybenzoylserine; Fe(III)hydroxamate; Fe(III)hydoxamate, unloaded; Ferrypyoverdine P putida KT2440 specific; Fe-enterobactin; Generic ferrioxamine-Fe-III; Ferroxamine minus Fe(3); FMN C17H19N4O9P; Folate; Formate; Formamide; D-Fructose; D-Fructuronate; L-Fucose; Fumarate; D-Glucose 1-phosphate; Sn-Glycero-3-phosphocholine; Sn-Glycero-3-phosphoethanolamine; Glycerophosphoglycerol; Sn-Glycero-3-phospho-1-inositol; Glycerophosphoserine; D-Glucose 6-phosphate; Alpha-D-Galactose 1-phosphate; Beta D-Galactose; D-Galactose; D Galactosamine C6H13NO5; D-Galactarate; D-Galactonate; L-Galactonate; D Galactarate; Galactitol; D-Galacturonate; D-Glucosamine 6-phosphate; D-Glucosamine; GDP; D-Glucose; Alpha D-glucose; D-Gluconate; D-Glucarate; D-Glucuronate 1-phosphate; D-Glucuronate; L-Glutamine; L-Glutamate; Beta-1,3/1,4-glucan (Barley, n=4, Glc beta1->3,4 Glc); Beta-1,3/1,4-glucan (Barley, n=6, Glc beta1->3,4 Glc); Gly asn L; Gly asp L; Gly-Cys; Glycine; Gly-Gln; Gly glu L; Gly-Leu; Gly-Met; Gly-Phe; Gly pro L C7H12N2O3; Gly-Tyr; D-Glyceraldehyde; Glycine betaine; Glycerol 2-phosphate; Glycerol 3-phosphate; (R)-Glycerate; Glycerol; Glycolate; L glycinylglutamine; L glycinylglutamate; Glycylglycine; Glycine-glycine-glutamine tripeptide; L Glycinylmethionine; Glycylphenylalanine; L glycinylserine; GMP; Guanosine; Oxidized glutathione; Reduced glutathione; GTP; Guanine; Hydrogen; Hydrogen peroxide; H2O; Hydrogen sulfide; H+; Bicarbonate; Hexadecanoate (n-C16:0); Hexadecenoate (n-C16:1); Hexanesulfonate; L-Histidine; L histidinylglycine; L histidinylhistidine; L-Homoserine; Heptanoate; Hydroquinone; Hexanoate (n-C6:0); Hypoxanthine; Isobutanol; Isocitrate; Indole 3 acetaldehyde; L-Idonate; L-Isoleucine; IMP; Indole 3 acetate; Indole; Myo-Inositol; Inosine; Isethionic acid; Iron bound extracellular staphyloferrin A; Iron bound extracellular staphyloferrin B; Isethionate; Potassium; D-Lactate; L-Lactate; Lactose; L-Leucine; Leucylleucine; Lipoate; Laminaribiose; Linoleic acid (all cis C18:2) n-6; L-Lysine; Lysine-glutamine-glycine tripeptide; L-Lyxose; M-Xylene; Alpha Methyl D glucoside; D-Malate; L-Malate; Maltose; Maltoheptaose; Maltohexaose; Maltopentaose; Maltotriose; Maltotetraose; D-Mannose 6-phosphate; D-Mannose; 2(alpha-D-Mannosyl)-D-glycerate; Beta Methylglucoside; Melibiose; Methanol; Met L ala L C8H16N2O3S; D-Methionine; L-Methionine; 1-O-methyl-Beta-D-glucuronate; L methionine R oxide; L Methionine S oxide; L-methionine-R-sulfoxide; L-Methionine Sulfoxide; Magnesium; Myo-Inositol hexakisphosphate.

Boundary reactions, extracellular space, both ways: S-Methyl-L-methionine; Manganese; D-Mannitol; Molybdate; Methanesulfonate; (2R,4S)-2-methyl-2,3,3,4-tetrahydroxytetrahydrofuran; Nitrous oxide; Nicotinate; Ammonium; NMN; Nitrite; Nitrate; Nitric oxide; Nonanoate; O2; Superoxide anion; Oxaloacetate; Octadecanoate (n-C18:0); Octadecenoate (n-C18:1); Octanoate (n-C8:0); D-Ornithine; L Ornithine; Ornithine; Orotate; P-methyltoluene; Phenylacetic acid; Phenylacetaldehyde; Phenylethyl alcohol; Phenethylamine; Penicillin G C16H18N2O4S; Pentanesulfonate; Phosphoenolpyruvate; L-Phenylalanine; 10 Phenyldecanoic acid; 7 Phenylheptanoic acid; 6 Phenylhexanoic acid; Protoheme; 9 Phenylnonanoic acid; 8 Phenyloctanoic acid; 5 phenylvaleric acid; Phosphate; (R)-Pantothenate; Propionate (n-C3:0); Propanal; Phosphonate; Diphosphate; Phenylpropanoate; Phosphonate; L-Proline; L-Prolinylglycine; Proline-histidine-glutamine tripeptide; O-Phospho-L-serine; Pseudouridine; Pentanoate; Putrescine; Petroselaidic acid; Pyridoxamine; Pyridoxal; Pyridoxine; Pyoverdine P putida specific; Pyruvate; Quinate; Alpha-D-Ribose 5-phosphate; Raffinose; D-Ribose; Riboflavin C17H20N4O6; L-Rhamnose; N Ribosylnicotinamide; Sulfur; Salmochelin-S4; Salmochelin-S4-Fe-III; Salicin; D-Sorbitol; Selenate; D-Serine; L-Serine; Serine-glutamine-glycine tripeptide; Siroheme; Shikimate; Selenite; Sulfite; Sulfate; Spermidine; Staphyloferrin A; Staphyloferrin B; Succinate; Sucrose; Sulfoacetate; Sulfoacetate; D-Tagatose; D-tartrate; L-tartrate; Taurine; Thiocyanate; Tetrathionate; Tagatose; Thiamin; L-Threonine; L-Threonine O-3-phosphate; Thymine; Thymidine; Trimethylamine; Trimethylamine N-oxide; 2 4 6 Trinitrotoluene; Toluene; Trehalose; L-Tryptophan; Thiosulfate; Tetradecanoate (n-C14:0); Tetradecenoate (n-C14:1); Trithionate; Tyramine; L-Tyrosine; Phosphotyrosine; UDP-N-acetyl-D-glucosamine; Undecaprenyl diphosphate; Undecaprenyl phosphate; UDP-N-acetyl-D-galactosamine; UDPglucose; UDPgalactose; UDP-D-glucuronate; UMP; Uracil; Urate; Urea; Uridine; Vaccenic acid; D Valine; L-Valine; Xanthine; Xanthosine 5'-phosphate; Xanthosine; Xylotriose; D-Xylose; Xylan (4 backbone units, 1 glcur side chain); Xylobiose; L-Xylulose; Zinc.